One subsystem of Path2Models BMID000000141586, a genome-scale metabolic model of Acetobacter pasteurianus IFO 3283-07: 33 reactions and 42 genes.
The model assigns no subsystems; reactions are grouped by the KEGG pathway of their KEGG reaction, so a group may be only a fragment of its pathway. Arrows are two-way because the pipeline did not curate directions.

reaction | equation | compartment | EC | gene rule | PMID
acetyl-CoA:phosphate acetyltransferase | CoA + acetyl phosphate(2-) <=> acetyl-CoA(4-) + phosphate | intracellular | 2.3.1.8 | APA07_14710 | -
acetyl-CoA:enzyme N6-(dihydrolipoyl)lysine S-acetyltransferase | dihydrolipoylprotein + acetyl-CoA(4-) <=> CoA + [Dihydrolipoyllysine-residue acetyltransferase] S-acetyldihydrolipoyllysine | intracellular | 2.3.1.12 | APA07_05960 or APA07_12160 or APA07_05940 or APA07_05950 or APA07_07680 or APA07_12150 or APA07_12170 or APA07_12180 | -
R03270 | H(+) + [Dihydrolipoyllysine-residue acetyltransferase] S-acetyldihydrolipoyllysine + Thiamine diphosphate <=> 2-Hydroxyethyl-ThPP + Enzyme N6-(lipoyl)lysine | intracellular | 1.2.4.1 | APA07_05940 or APA07_05950 or APA07_12170 or APA07_12180 or APA07_05960 or APA07_07680 or APA07_12150 or APA07_12160 | -
pyruvate:thiamin diphosphate acetaldehydetransferase (decarboxylating) | H(+) + H(+) + pyruvate + Thiamine diphosphate <=> CO(2) + 2-Hydroxyethyl-ThPP | intracellular | 1.2.4.1, 2.2.1.6, 4.1.1.1 | APA07_05940 or APA07_05950 or APA07_12170 or APA07_12180 or APA07_03810 or APA07_19260 or APA07_19270 or APA07_05960 or APA07_07680 or APA07_12150 or APA07_12160 | -
phosphate:oxaloacetate carboxy-lyase (adding phosphate;phosphoenolpyruvate-forming) | H(+) + oxaloacetate + phosphate <=> CO(2) + H2O + phosphoenolpyruvate | intracellular | 4.1.1.31 | APA07_16650 | -
(S)-Malate:NADP+ oxidoreductase(oxaloacetate-decarboxylating) | CO(2) + pyruvate + NADPH <=> NADP(+) + (S)-malate | intracellular | 1.1.1.38, 1.1.1.39, 1.1.1.40, 4.1.1.3 | APA07_01110 | -
(S)-malate hydro-lyase (fumarate-forming) | H2O + fumarate(2-) <=> (S)-malate | intracellular | 4.2.1.2 | APA07_14580 or APA07_24940 | -
(S)-Malate:(acceptor) oxidoreductase | H(+) + FAD + (S)-malate <=> H(+) + FADH2 + oxaloacetate | intracellular | 1.1.5.4, 1.1.99.16 | APA07_11550 | -
ATP:oxaloacetate carboxy-lyase (transphosphorylating;phosphoenolpyruvate-forming) | CO(2) + ADP + phosphoenolpyruvate <=> ATP + oxaloacetate | intracellular | 4.1.1.49 | APA07_16650 | -
GTP:oxaloacetate carboxy-lyase (adding GTP;phosphoenolpyruvate-forming) | H(+) + oxaloacetate + GTP <=> CO(2) + GDP(2-) + phosphoenolpyruvate | intracellular | 4.1.1.32 | APA07_16650 | -
pyruvate:ubiquinone oxidoreductase | H2O + pyruvate + Ubiquinone <=> CO(2) + acetate + Ubiquinol | intracellular | 1.2.5.1 | APA07_20860 | -
ATP:acetate phosphotransferase | acetyl phosphate(2-) + ADP <=> acetate + ATP | intracellular | 2.7.2.1, 2.7.2.15 | APA07_14700 | -
ATP:acetate adenylyltransferase | H(+) + acetate + ATP <=> diphosphate(3-) + acetyl AMP | intracellular | 6.2.1.1 | APA07_03620 or APA07_07080 | -
acetyl adenylate:CoA acetyltransferase | H(+) + AMP + acetyl-CoA(4-) <=> CoA + acetyl AMP | intracellular | 6.2.1.1 | APA07_03620 or APA07_07080 | -
ATP:pyruvate,phosphate phosphotransferase | pyruvate + ATP + phosphate <=> H(+) + diphosphate(3-) + AMP + phosphoenolpyruvate | intracellular | 2.7.9.1 | APA07_19100 | -
ATP:pyruvate 2-O-phosphotransferase | pyruvate + ATP <=> H(+) + ADP + phosphoenolpyruvate | intracellular | 2.7.1.40 | APA07_06160 or APA07_19610 | -
NTP:pyruvate O2-phosphotransferase | pyruvate + ribonucleoside triphosphate <=> ribonucleoside diphosphate + phosphoenolpyruvate | intracellular | 2.7.1.40 | APA07_06160 | -
ITP:oxaloacetate carboxy-lyase (adding ITP; phosphoenolpyruvate-forming) | H(+) + CO(2) + phosphoenolpyruvate + IDP <=> ITP(3-) + oxaloacetate | intracellular | 4.1.1.32, 4.1.1.49 | APA07_16650 | -
ATP:pyruvate,water phosphotransferase | H2O + pyruvate + ATP <=> 2 H(+) + AMP + phosphoenolpyruvate + phosphate | intracellular | 2.7.9.2 | APA07_06160 | -
diphosphate:acetate phosphotransferase | acetyl phosphate(2-) + phosphate <=> diphosphate(3-) + acetate | intracellular | 2.7.2.12 | APA07_14700 | -
Acetate:CoA ligase (ADP-forming) | CoA + acetate + ATP <=> acetyl-CoA(4-) + ADP + phosphate | intracellular | 6.2.1.13 | APA07_03620 or APA07_07080 | -
acetyl-CoA:3-methyl-2-oxobutanoate C-acetyltransferase (thioester-hydrolysing, carboxymethyl-forming) | H2O + acetyl-CoA(4-) + 3-methyl-2-oxobutanoate <=> H(+) + CoA + (2S)-2-isopropylmalate(2-) | intracellular | 2.3.3.13, 4.1.3.12 | APA07_00770 | -
Acetyl-CoA:carbon-dioxide ligase (ADP-forming) | H(+) + malonyl-CoA(5-) + ADP + phosphate <=> acetyl-CoA(4-) + ATP + bicarbonate | intracellular | 6.4.1.2 | APA07_07900 or APA07_20730 or APA07_25200 or APA07_25210 or APA07_26080 | -
Acetyl-CoA:formate C-acetyltransferase | CoA + pyruvate <=> acetyl-CoA(4-) + formate | intracellular | 1.97.1.4, 2.3.1.54 | APA07_05940 or APA07_05950 or APA07_05960 or APA07_07680 or APA07_12150 or APA07_12160 or APA07_12170 or APA07_12180 | -
pyruvate:ferredoxin 2-oxidoreductase (CoA-acetylating) | H(+) + CO(2) + reduced ferredoxin + acetyl-CoA(4-) <=> CoA + oxidized ferredoxin + pyruvate | intracellular | 1.2.7.-, 1.2.7.1 | APA07_05940 or APA07_05950 or APA07_05960 or APA07_07680 or APA07_12150 or APA07_12160 or APA07_12170 or APA07_12180 or APA07_14730 | -
pyruvaldehyde:NAD+ oxidoreductase | H2O + methylglyoxal + NAD(+) <=> 2 H(+) + NADH(2-) + pyruvate | intracellular | 1.2.1.22, 1.2.1.23, 1.2.1.8 | APA07_04640 | -
enzyme N6-(dihydrolipoyl)lysine:NAD+ oxidoreductase | H(+) + NADH(2-) + Enzyme N6-(lipoyl)lysine <=> dihydrolipoylprotein + NAD(+) | intracellular | 1.8.1.4 | APA07_07680 or APA07_12150 or APA07_07660 or APA07_07670 or APA07_05940 or APA07_05950 or APA07_05960 or APA07_12160 or APA07_12170 or APA07_12180 | -
(R)-Lactate:NAD+ oxidoreductase | H(+) + NADH(2-) + pyruvate <=> (R)-lactate + NAD(+) | intracellular | 1.1.1.28 | APA07_20440 | -
(R)-S-Lactoylglutathione hydrolase | H(+) + (R)-lactate + glutathione <=> (R)-S-lactoylglutathionate(1-) + H2O | intracellular | 3.1.2.6 | APA07_07740 | -
(R)-S-Lactoylglutathione methylglyoxal-lyase (isomerizing) | methylglyoxal + glutathione <=> (R)-S-lactoylglutathionate(1-) | intracellular | 4.4.1.5 | APA07_06620 or APA07_24670 | -
(S)-lactaldehyde:NAD+ oxidoreductase | H2O + (S)-lactaldehyde + NAD(+) <=> 2 H(+) + NADH(2-) + (S)-lactate | intracellular | 1.2.1.-, 1.2.1.21, 1.2.1.22 | APA07_04640 | -
(S)-malate:NAD+ oxidoreductase (decarboxylating) | NAD(+) + (S)-malate <=> NADH(2-) + CO(2) + pyruvate | intracellular | 1.1.1.38, 1.1.1.39, 1.1.1.40, 4.1.1.3 | APA07_01110 | -
Succinate:ubiquinone oxidoreductase | succinate(2-) + Ubiquinone <=> Ubiquinol + fumarate(2-) | intracellular | 1.3.5.1 | APA07_00310 or APA07_00320 or APA07_00330 or APA07_00340 | -

Subsystem: Pyruvate metabolism